Transport in an organism or community that the file does not name
Subsystem of bin13.mdl (vicru93/Community-scale-metabolic-modelling-in-AD), a genome-scale metabolic model of an organism or community that the file does not name. It holds 56 reactions and 50 genes.
The model file names no subsystems; reactions are grouped by the subsystem or pathway that their identifiers have in BiGG, VMH, KEGG or MetaCyc, so a group may be only a fragment of its pathway.

1. Lead (Pb+2) ABC transporter
   H2O [cytosol] + ATP [cytosol] + Pb [cytosol] -> ADP [cytosol] + Phosphate [cytosol] + H+ [cytosol] + Pb [extracellular space]
   Genes: bin13_SPAdes_re-assembly_contigs.fa_assembly.RAST.CDS.1808 and bin13_SPAdes_re-assembly_contigs.fa_assembly.RAST.CDS.580
   MetaNetX MNXR136339

2. oligopeptide-transporting ATPase, EC 3.6.3.23
   H2O [cytosol] + ATP [cytosol] + L-alanylglycine [extracellular space] -> ADP [cytosol] + Phosphate [cytosol] + H+ [cytosol] + L-alanylglycine [cytosol]
   Genes: bin13_SPAdes_re-assembly_contigs.fa_assembly.RAST.CDS.1376 and bin13_SPAdes_re-assembly_contigs.fa_assembly.RAST.CDS.1378_mRNA and bin13_SPAdes_re-assembly_contigs.fa_assembly.RAST.CDS.1981 and bin13_SPAdes_re-assembly_contigs.fa_assembly.RAST.CDS.1492 and bin13_SPAdes_re-assembly_contigs.fa_assembly.RAST.CDS.1492_mRNA and bin13_SPAdes_re-assembly_contigs.fa_assembly.RAST.CDS.1981_mRNA and bin13_SPAdes_re-assembly_contigs.fa_assembly.RAST.CDS.1979 and bin13_SPAdes_re-assembly_contigs.fa_assembly.RAST.CDS.1376_mRNA and bin13_SPAdes_re-assembly_contigs.fa_assembly.RAST.CDS.1979_mRNA and bin13_SPAdes_re-assembly_contigs.fa_assembly.RAST.CDS.1378
   MetaNetX MNXR97475

3. Dipeptide transport via ABC system (ala-thr), EC 3.A.1.5.-
   H2O [cytosol] + ATP [cytosol] + ala-L-Thr-L [extracellular space] -> ADP [cytosol] + Phosphate [cytosol] + H+ [cytosol] + ala-L-Thr-L [cytosol]
   Genes: bin13_SPAdes_re-assembly_contigs.fa_assembly.RAST.CDS.1376 and bin13_SPAdes_re-assembly_contigs.fa_assembly.RAST.CDS.1378_mRNA and bin13_SPAdes_re-assembly_contigs.fa_assembly.RAST.CDS.1981 and bin13_SPAdes_re-assembly_contigs.fa_assembly.RAST.CDS.1492 and bin13_SPAdes_re-assembly_contigs.fa_assembly.RAST.CDS.1492_mRNA and bin13_SPAdes_re-assembly_contigs.fa_assembly.RAST.CDS.1981_mRNA and bin13_SPAdes_re-assembly_contigs.fa_assembly.RAST.CDS.1979 and bin13_SPAdes_re-assembly_contigs.fa_assembly.RAST.CDS.1376_mRNA and bin13_SPAdes_re-assembly_contigs.fa_assembly.RAST.CDS.1979_mRNA and bin13_SPAdes_re-assembly_contigs.fa_assembly.RAST.CDS.1378
   MetaNetX MNXR97478

4. Dipeptide transport via ABC system (ala-glu), EC 3.A.1.5.-
   H2O [cytosol] + ATP [cytosol] + ala-L-glu-L [extracellular space] -> ADP [cytosol] + Phosphate [cytosol] + H+ [cytosol] + ala-L-glu-L [cytosol]
   Genes: bin13_SPAdes_re-assembly_contigs.fa_assembly.RAST.CDS.1376 and bin13_SPAdes_re-assembly_contigs.fa_assembly.RAST.CDS.1378_mRNA and bin13_SPAdes_re-assembly_contigs.fa_assembly.RAST.CDS.1981 and bin13_SPAdes_re-assembly_contigs.fa_assembly.RAST.CDS.1492 and bin13_SPAdes_re-assembly_contigs.fa_assembly.RAST.CDS.1492_mRNA and bin13_SPAdes_re-assembly_contigs.fa_assembly.RAST.CDS.1981_mRNA and bin13_SPAdes_re-assembly_contigs.fa_assembly.RAST.CDS.1979 and bin13_SPAdes_re-assembly_contigs.fa_assembly.RAST.CDS.1376_mRNA and bin13_SPAdes_re-assembly_contigs.fa_assembly.RAST.CDS.1979_mRNA and bin13_SPAdes_re-assembly_contigs.fa_assembly.RAST.CDS.1378
   MetaNetX MNXR97474

5. salicin transport via PEP:Pyr PTS
   Phosphoenolpyruvate [cytosol] + Salicin [extracellular space] <-> Pyruvate [cytosol] + Salicin-6P [cytosol]
   Genes: bin13_SPAdes_re-assembly_contigs.fa_assembly.RAST.CDS.616 and bin13_SPAdes_re-assembly_contigs.fa_assembly.RAST.CDS.616_mRNA
   MetaNetX MNXR104266

6. D-glucosamine transport via PEP:Pyr PTS
   Phosphoenolpyruvate [cytosol] + GLUM [extracellular space] <-> Pyruvate [cytosol] + D-Glucosamine phosphate [cytosol]
   Genes: bin13_SPAdes_re-assembly_contigs.fa_assembly.RAST.CDS.616 and bin13_SPAdes_re-assembly_contigs.fa_assembly.RAST.CDS.616_mRNA
   MetaNetX MNXR100034

7. D-fructose transport via PEP:Pyr PTS
   Phosphoenolpyruvate [cytosol] + D-Fructose [extracellular space] <-> Pyruvate [cytosol] + D-fructose-1-phosphate [cytosol]
   Genes: bin13_SPAdes_re-assembly_contigs.fa_assembly.RAST.CDS.614 and bin13_SPAdes_re-assembly_contigs.fa_assembly.RAST.CDS.616 and bin13_SPAdes_re-assembly_contigs.fa_assembly.RAST.CDS.616_mRNA
   MetaNetX MNXR138359

8. mannitol transport via PEP:Pyr PTS
   Phosphoenolpyruvate [cytosol] + D-Mannitol [extracellular space] <-> Pyruvate [cytosol] + D-mannitol-1-phosphate [cytosol]
   Genes: bin13_SPAdes_re-assembly_contigs.fa_assembly.RAST.CDS.616 and bin13_SPAdes_re-assembly_contigs.fa_assembly.RAST.CDS.616_mRNA
   MetaNetX MNXR101677

9. maltose transport via PEP:Pyr PTS
   Phosphoenolpyruvate [cytosol] + Maltose [extracellular space] <-> Pyruvate [cytosol] + maltose-6-phosphate [cytosol]
   Genes: bin13_SPAdes_re-assembly_contigs.fa_assembly.RAST.CDS.616 and bin13_SPAdes_re-assembly_contigs.fa_assembly.RAST.CDS.616_mRNA
   MetaNetX MNXR101363

10. Galactitol transport via PEP:Pyr PTS
   Phosphoenolpyruvate [cytosol] + Dulcose [extracellular space] <-> Pyruvate [cytosol] + Galactitol 1-phosphate [cytosol]
   Genes: bin13_SPAdes_re-assembly_contigs.fa_assembly.RAST.CDS.616 and bin13_SPAdes_re-assembly_contigs.fa_assembly.RAST.CDS.616_mRNA
   MetaNetX MNXR100018

11. D-mannose transport via PEP:Pyr PTS
   Phosphoenolpyruvate [cytosol] + D-Mannose [extracellular space] <-> Pyruvate [cytosol] + D-mannose-6-phosphate [cytosol]
   Genes: bin13_SPAdes_re-assembly_contigs.fa_assembly.RAST.CDS.616 and bin13_SPAdes_re-assembly_contigs.fa_assembly.RAST.CDS.616_mRNA
   MetaNetX MNXR138580

12. Cadmium-translocating P-type ATPase, EC 3.6.3.46, 3.6.3.3
   H2O [cytosol] + ATP [cytosol] + Cd2+ [cytosol] -> ADP [cytosol] + Phosphate [cytosol] + H+ [cytosol] + Cd2+ [extracellular space]
   Genes: bin13_SPAdes_re-assembly_contigs.fa_assembly.RAST.CDS.1808 and bin13_SPAdes_re-assembly_contigs.fa_assembly.RAST.CDS.580
   MetaNetX MNXR96495

13. Copper transport via ABC system
   H2O [cytosol] + ATP [cytosol] + Cu2+ [extracellular space] -> ADP [cytosol] + Phosphate [cytosol] + Cu2+ [cytosol] + H+ [cytosol]
   Genes: bin13_SPAdes_re-assembly_contigs.fa_assembly.RAST.CDS.1808 and bin13_SPAdes_re-assembly_contigs.fa_assembly.RAST.CDS.580
   MetaNetX MNXR96952

14. chromate transport out via proton antiport, EC 2.A.51.-.-
   H+ [extracellular space] + chromate [cytosol] <-> H+ [cytosol] + chromate [extracellular space]
   Genes: bin13_SPAdes_re-assembly_contigs.fa_assembly.RAST.CDS.1886 and bin13_SPAdes_re-assembly_contigs.fa_assembly.RAST.CDS.1886_mRNA
   MetaNetX MNXR96913

15. hexanesulfonate transport via ABC system
   H2O [cytosol] + ATP [cytosol] + hexanesulfonate [extracellular space] -> ADP [cytosol] + Phosphate [cytosol] + H+ [cytosol] + hexanesulfonate [cytosol]
   Genes: bin13_SPAdes_re-assembly_contigs.fa_assembly.RAST.CDS.1487
   MetaNetX MNXR100620

16. oligopeptide-transporting ATPase, EC 3.6.3.23
   H2O [cytosol] + ATP [cytosol] + Gly-Met [extracellular space] -> ADP [cytosol] + Phosphate [cytosol] + H+ [cytosol] + Gly-Met [cytosol]
   Genes: bin13_SPAdes_re-assembly_contigs.fa_assembly.RAST.CDS.1376 and bin13_SPAdes_re-assembly_contigs.fa_assembly.RAST.CDS.1378_mRNA and bin13_SPAdes_re-assembly_contigs.fa_assembly.RAST.CDS.1981 and bin13_SPAdes_re-assembly_contigs.fa_assembly.RAST.CDS.1492 and bin13_SPAdes_re-assembly_contigs.fa_assembly.RAST.CDS.1492_mRNA and bin13_SPAdes_re-assembly_contigs.fa_assembly.RAST.CDS.1981_mRNA and bin13_SPAdes_re-assembly_contigs.fa_assembly.RAST.CDS.1979 and bin13_SPAdes_re-assembly_contigs.fa_assembly.RAST.CDS.1376_mRNA and bin13_SPAdes_re-assembly_contigs.fa_assembly.RAST.CDS.1979_mRNA and bin13_SPAdes_re-assembly_contigs.fa_assembly.RAST.CDS.1378
   MetaNetX MNXR97469

17. oligopeptide-transporting ATPase, EC 3.6.3.23
   H2O [cytosol] + ATP [cytosol] + ala-L-asp-L [extracellular space] -> ADP [cytosol] + Phosphate [cytosol] + H+ [cytosol] + ala-L-asp-L [cytosol]
   Genes: bin13_SPAdes_re-assembly_contigs.fa_assembly.RAST.CDS.1376 and bin13_SPAdes_re-assembly_contigs.fa_assembly.RAST.CDS.1378_mRNA and bin13_SPAdes_re-assembly_contigs.fa_assembly.RAST.CDS.1981 and bin13_SPAdes_re-assembly_contigs.fa_assembly.RAST.CDS.1492 and bin13_SPAdes_re-assembly_contigs.fa_assembly.RAST.CDS.1492_mRNA and bin13_SPAdes_re-assembly_contigs.fa_assembly.RAST.CDS.1981_mRNA and bin13_SPAdes_re-assembly_contigs.fa_assembly.RAST.CDS.1979 and bin13_SPAdes_re-assembly_contigs.fa_assembly.RAST.CDS.1376_mRNA and bin13_SPAdes_re-assembly_contigs.fa_assembly.RAST.CDS.1979_mRNA and bin13_SPAdes_re-assembly_contigs.fa_assembly.RAST.CDS.1378
   MetaNetX MNXR97467

18. Gly-Phe ABC transporters, EC 3.A.1.5.-
   H2O [cytosol] + ATP [cytosol] + Gly-Phe [extracellular space] -> ADP [cytosol] + Phosphate [cytosol] + H+ [cytosol] + Gly-Phe [cytosol]
   Genes: bin13_SPAdes_re-assembly_contigs.fa_assembly.RAST.CDS.1376 and bin13_SPAdes_re-assembly_contigs.fa_assembly.RAST.CDS.1378_mRNA and bin13_SPAdes_re-assembly_contigs.fa_assembly.RAST.CDS.1981 and bin13_SPAdes_re-assembly_contigs.fa_assembly.RAST.CDS.1492 and bin13_SPAdes_re-assembly_contigs.fa_assembly.RAST.CDS.1492_mRNA and bin13_SPAdes_re-assembly_contigs.fa_assembly.RAST.CDS.1981_mRNA and bin13_SPAdes_re-assembly_contigs.fa_assembly.RAST.CDS.1979 and bin13_SPAdes_re-assembly_contigs.fa_assembly.RAST.CDS.1376_mRNA and bin13_SPAdes_re-assembly_contigs.fa_assembly.RAST.CDS.1979_mRNA and bin13_SPAdes_re-assembly_contigs.fa_assembly.RAST.CDS.1378
   MetaNetX MNXR137160

19. spermidine transport via ABC system, EC 3.6.3.31
   H2O [cytosol] + ATP [cytosol] + Spermidine [extracellular space] -> ADP [cytosol] + Phosphate [cytosol] + H+ [cytosol] + Spermidine [cytosol]
   Genes: bin13_SPAdes_re-assembly_contigs.fa_assembly.RAST.CDS.541_mRNA and bin13_SPAdes_re-assembly_contigs.fa_assembly.RAST.CDS.542 and bin13_SPAdes_re-assembly_contigs.fa_assembly.RAST.CDS.542_mRNA and bin13_SPAdes_re-assembly_contigs.fa_assembly.RAST.CDS.544 and bin13_SPAdes_re-assembly_contigs.fa_assembly.RAST.CDS.543 and bin13_SPAdes_re-assembly_contigs.fa_assembly.RAST.CDS.544_mRNA and bin13_SPAdes_re-assembly_contigs.fa_assembly.RAST.CDS.543_mRNA and bin13_SPAdes_re-assembly_contigs.fa_assembly.RAST.CDS.541
   MetaNetX MNXR104494

20. Gly-Cys ABC transporters, EC 3.A.1.5.-
   H2O [cytosol] + ATP [cytosol] + Gly-Cys [extracellular space] -> ADP [cytosol] + Phosphate [cytosol] + H+ [cytosol] + Gly-Cys [cytosol]
   Genes: bin13_SPAdes_re-assembly_contigs.fa_assembly.RAST.CDS.1376 and bin13_SPAdes_re-assembly_contigs.fa_assembly.RAST.CDS.1378_mRNA and bin13_SPAdes_re-assembly_contigs.fa_assembly.RAST.CDS.1981 and bin13_SPAdes_re-assembly_contigs.fa_assembly.RAST.CDS.1492 and bin13_SPAdes_re-assembly_contigs.fa_assembly.RAST.CDS.1492_mRNA and bin13_SPAdes_re-assembly_contigs.fa_assembly.RAST.CDS.1692 and bin13_SPAdes_re-assembly_contigs.fa_assembly.RAST.CDS.1981_mRNA and bin13_SPAdes_re-assembly_contigs.fa_assembly.RAST.CDS.1983 and bin13_SPAdes_re-assembly_contigs.fa_assembly.RAST.CDS.1979 and bin13_SPAdes_re-assembly_contigs.fa_assembly.RAST.CDS.864 and bin13_SPAdes_re-assembly_contigs.fa_assembly.RAST.CDS.1982 and bin13_SPAdes_re-assembly_contigs.fa_assembly.RAST.CDS.865 and bin13_SPAdes_re-assembly_contigs.fa_assembly.RAST.CDS.1376_mRNA and bin13_SPAdes_re-assembly_contigs.fa_assembly.RAST.CDS.1979_mRNA and bin13_SPAdes_re-assembly_contigs.fa_assembly.RAST.CDS.1380 and bin13_SPAdes_re-assembly_contigs.fa_assembly.RAST.CDS.1378 and bin13_SPAdes_re-assembly_contigs.fa_assembly.RAST.CDS.1379 and bin13_SPAdes_re-assembly_contigs.fa_assembly.RAST.CDS.1693
   MetaNetX MNXR137158

21. putrescine transport via ABC system, EC 3.6.3.31
   H2O [cytosol] + ATP [cytosol] + Putrescine [extracellular space] -> ADP [cytosol] + Phosphate [cytosol] + H+ [cytosol] + Putrescine [cytosol]
   Genes: bin13_SPAdes_re-assembly_contigs.fa_assembly.RAST.CDS.541_mRNA and bin13_SPAdes_re-assembly_contigs.fa_assembly.RAST.CDS.542 and bin13_SPAdes_re-assembly_contigs.fa_assembly.RAST.CDS.542_mRNA and bin13_SPAdes_re-assembly_contigs.fa_assembly.RAST.CDS.544 and bin13_SPAdes_re-assembly_contigs.fa_assembly.RAST.CDS.543 and bin13_SPAdes_re-assembly_contigs.fa_assembly.RAST.CDS.544_mRNA and bin13_SPAdes_re-assembly_contigs.fa_assembly.RAST.CDS.543_mRNA and bin13_SPAdes_re-assembly_contigs.fa_assembly.RAST.CDS.541
   MetaNetX MNXR103338

22. oligopeptide-transporting ATPase, EC 3.6.3.23
   H2O [cytosol] + ATP [cytosol] + Gly-Gln [extracellular space] -> ADP [cytosol] + Phosphate [cytosol] + H+ [cytosol] + Gly-Gln [cytosol]
   Genes: bin13_SPAdes_re-assembly_contigs.fa_assembly.RAST.CDS.1376 and bin13_SPAdes_re-assembly_contigs.fa_assembly.RAST.CDS.1378_mRNA and bin13_SPAdes_re-assembly_contigs.fa_assembly.RAST.CDS.1981 and bin13_SPAdes_re-assembly_contigs.fa_assembly.RAST.CDS.1492 and bin13_SPAdes_re-assembly_contigs.fa_assembly.RAST.CDS.1492_mRNA and bin13_SPAdes_re-assembly_contigs.fa_assembly.RAST.CDS.1981_mRNA and bin13_SPAdes_re-assembly_contigs.fa_assembly.RAST.CDS.1979 and bin13_SPAdes_re-assembly_contigs.fa_assembly.RAST.CDS.1376_mRNA and bin13_SPAdes_re-assembly_contigs.fa_assembly.RAST.CDS.1979_mRNA and bin13_SPAdes_re-assembly_contigs.fa_assembly.RAST.CDS.1378
   MetaNetX MNXR97480

23. riboflavin transport in via proton symport
   H+ [extracellular space] + Riboflavin [extracellular space] <-> H+ [cytosol] + Riboflavin [cytosol]
   Genes: bin13_SPAdes_re-assembly_contigs.fa_assembly.RAST.CDS.776_mRNA and bin13_SPAdes_re-assembly_contigs.fa_assembly.RAST.CDS.776
   MetaNetX MNXR104030

24. ATP phosphohydrolase (vitamin B12-importing), EC 3.6.3.33
   H2O [cytosol] + ATP [cytosol] + Vitamin B12r [extracellular space] -> ADP [cytosol] + Phosphate [cytosol] + H+ [cytosol] + Vitamin B12r [cytosol]
   Genes: bin13_SPAdes_re-assembly_contigs.fa_assembly.RAST.CDS.445 and bin13_SPAdes_re-assembly_contigs.fa_assembly.RAST.CDS.445_mRNA
   MetaNetX MNXR96474

25. Maltose-ABC transport, EC 3.6.3.18, 3.6.3.19
   H2O [cytosol] + ATP [cytosol] + Maltose [extracellular space] -> ADP [cytosol] + Phosphate [cytosol] + H+ [cytosol] + Maltose [cytosol]
   Genes: (bin13_SPAdes_re-assembly_contigs.fa_assembly.RAST.CDS.224 and bin13_SPAdes_re-assembly_contigs.fa_assembly.RAST.CDS.225_mRNA and bin13_SPAdes_re-assembly_contigs.fa_assembly.RAST.CDS.225 and bin13_SPAdes_re-assembly_contigs.fa_assembly.RAST.CDS.224_mRNA) or (bin13_SPAdes_re-assembly_contigs.fa_assembly.RAST.CDS.364 and bin13_SPAdes_re-assembly_contigs.fa_assembly.RAST.CDS.364_mRNA)

26. Gly-Try ABC transporters, EC 3.A.1.5.-
   H2O [cytosol] + ATP [cytosol] + Gly-Tyr [extracellular space] -> ADP [cytosol] + Phosphate [cytosol] + H+ [cytosol] + Gly-Tyr [cytosol]
   Genes: bin13_SPAdes_re-assembly_contigs.fa_assembly.RAST.CDS.1376 and bin13_SPAdes_re-assembly_contigs.fa_assembly.RAST.CDS.1378_mRNA and bin13_SPAdes_re-assembly_contigs.fa_assembly.RAST.CDS.1981 and bin13_SPAdes_re-assembly_contigs.fa_assembly.RAST.CDS.1492 and bin13_SPAdes_re-assembly_contigs.fa_assembly.RAST.CDS.1492_mRNA and bin13_SPAdes_re-assembly_contigs.fa_assembly.RAST.CDS.1981_mRNA and bin13_SPAdes_re-assembly_contigs.fa_assembly.RAST.CDS.1979 and bin13_SPAdes_re-assembly_contigs.fa_assembly.RAST.CDS.1376_mRNA and bin13_SPAdes_re-assembly_contigs.fa_assembly.RAST.CDS.1979_mRNA and bin13_SPAdes_re-assembly_contigs.fa_assembly.RAST.CDS.1378
   MetaNetX MNXR137161

27. oligopeptide-transporting ATPase, EC 3.6.3.23
   H2O [cytosol] + ATP [cytosol] + Ala-Leu [extracellular space] -> ADP [cytosol] + Phosphate [cytosol] + H+ [cytosol] + Ala-Leu [cytosol]
   Genes: bin13_SPAdes_re-assembly_contigs.fa_assembly.RAST.CDS.1376 and bin13_SPAdes_re-assembly_contigs.fa_assembly.RAST.CDS.1378_mRNA and bin13_SPAdes_re-assembly_contigs.fa_assembly.RAST.CDS.1981 and bin13_SPAdes_re-assembly_contigs.fa_assembly.RAST.CDS.1492 and bin13_SPAdes_re-assembly_contigs.fa_assembly.RAST.CDS.1492_mRNA and bin13_SPAdes_re-assembly_contigs.fa_assembly.RAST.CDS.1981_mRNA and bin13_SPAdes_re-assembly_contigs.fa_assembly.RAST.CDS.1979 and bin13_SPAdes_re-assembly_contigs.fa_assembly.RAST.CDS.1376_mRNA and bin13_SPAdes_re-assembly_contigs.fa_assembly.RAST.CDS.1979_mRNA and bin13_SPAdes_re-assembly_contigs.fa_assembly.RAST.CDS.1378
   MetaNetX MNXR97477

28. cysteate transport via ABC system
   H2O [cytosol] + ATP [cytosol] + L-Cysteate [extracellular space] -> ADP [cytosol] + Phosphate [cytosol] + H+ [cytosol] + L-Cysteate [cytosol]
   Genes: bin13_SPAdes_re-assembly_contigs.fa_assembly.RAST.CDS.1487
   MetaNetX MNXR101033

29. oligopeptide-transporting ATPase, EC 3.6.3.23
   H2O [cytosol] + ATP [cytosol] + gly-asp-L [extracellular space] -> ADP [cytosol] + Phosphate [cytosol] + H+ [cytosol] + gly-asp-L [cytosol]
   Genes: bin13_SPAdes_re-assembly_contigs.fa_assembly.RAST.CDS.1376 and bin13_SPAdes_re-assembly_contigs.fa_assembly.RAST.CDS.1378_mRNA and bin13_SPAdes_re-assembly_contigs.fa_assembly.RAST.CDS.1981 and bin13_SPAdes_re-assembly_contigs.fa_assembly.RAST.CDS.1492 and bin13_SPAdes_re-assembly_contigs.fa_assembly.RAST.CDS.1492_mRNA and bin13_SPAdes_re-assembly_contigs.fa_assembly.RAST.CDS.1981_mRNA and bin13_SPAdes_re-assembly_contigs.fa_assembly.RAST.CDS.1979 and bin13_SPAdes_re-assembly_contigs.fa_assembly.RAST.CDS.1376_mRNA and bin13_SPAdes_re-assembly_contigs.fa_assembly.RAST.CDS.1979_mRNA and bin13_SPAdes_re-assembly_contigs.fa_assembly.RAST.CDS.1378
   MetaNetX MNXR97471

30. D-glucose transport via PEP:Pyr PTS
   D-Glucose [extracellular space] + Phosphoenolpyruvate [cytosol] -> Pyruvate [cytosol] + D-glucose-6-phosphate [cytosol]
   Genes: bin13_SPAdes_re-assembly_contigs.fa_assembly.RAST.CDS.616 and bin13_SPAdes_re-assembly_contigs.fa_assembly.RAST.CDS.616_mRNA
   MetaNetX MNXR100237

31. MOPS transport via ABC system
   H2O [cytosol] + ATP [cytosol] + MOPS [extracellular space] -> ADP [cytosol] + Phosphate [cytosol] + H+ [cytosol] + MOPS [cytosol]
   Genes: bin13_SPAdes_re-assembly_contigs.fa_assembly.RAST.CDS.1487
   MetaNetX MNXR101703

32. Dipeptide transport via ABC system (gly-pro-L), EC 3.A.1.5.-
   H2O [cytosol] + ATP [cytosol] + gly-pro-L [extracellular space] -> ADP [cytosol] + Phosphate [cytosol] + H+ [cytosol] + gly-pro-L [cytosol]
   Genes: bin13_SPAdes_re-assembly_contigs.fa_assembly.RAST.CDS.1376 and bin13_SPAdes_re-assembly_contigs.fa_assembly.RAST.CDS.1378_mRNA and bin13_SPAdes_re-assembly_contigs.fa_assembly.RAST.CDS.1981 and bin13_SPAdes_re-assembly_contigs.fa_assembly.RAST.CDS.1492 and bin13_SPAdes_re-assembly_contigs.fa_assembly.RAST.CDS.1492_mRNA and bin13_SPAdes_re-assembly_contigs.fa_assembly.RAST.CDS.1981_mRNA and bin13_SPAdes_re-assembly_contigs.fa_assembly.RAST.CDS.1979 and bin13_SPAdes_re-assembly_contigs.fa_assembly.RAST.CDS.1376_mRNA and bin13_SPAdes_re-assembly_contigs.fa_assembly.RAST.CDS.1979_mRNA and bin13_SPAdes_re-assembly_contigs.fa_assembly.RAST.CDS.1378
   MetaNetX MNXR97472

33. magnesium transport in/out via permease (no H+), EC 1.A.35.-.-
   Mg [cytosol] <-> Mg [extracellular space]
   Genes: bin13_SPAdes_re-assembly_contigs.fa_assembly.RAST.CDS.760 and bin13_SPAdes_re-assembly_contigs.fa_assembly.RAST.CDS.760_mRNA
   MetaNetX MNXR101507

34. sulfate transport in via proton symport, EC 2.A.53.-.-
   Sulfate [extracellular space] + H+ [extracellular space] <-> Sulfate [cytosol] + H+ [cytosol]
   Genes: bin13_SPAdes_re-assembly_contigs.fa_assembly.RAST.CDS.2143_mRNA and bin13_SPAdes_re-assembly_contigs.fa_assembly.RAST.CDS.2143
   MetaNetX MNXR104466

35. Gly-Leu ABC transporters, EC 3.A.1.5.-
   H2O [cytosol] + ATP [cytosol] + Gly-Leu [extracellular space] -> ADP [cytosol] + Phosphate [cytosol] + H+ [cytosol] + Gly-Leu [cytosol]
   Genes: bin13_SPAdes_re-assembly_contigs.fa_assembly.RAST.CDS.1376 and bin13_SPAdes_re-assembly_contigs.fa_assembly.RAST.CDS.1378_mRNA and bin13_SPAdes_re-assembly_contigs.fa_assembly.RAST.CDS.1981 and bin13_SPAdes_re-assembly_contigs.fa_assembly.RAST.CDS.1492 and bin13_SPAdes_re-assembly_contigs.fa_assembly.RAST.CDS.1492_mRNA and bin13_SPAdes_re-assembly_contigs.fa_assembly.RAST.CDS.1981_mRNA and bin13_SPAdes_re-assembly_contigs.fa_assembly.RAST.CDS.1979 and bin13_SPAdes_re-assembly_contigs.fa_assembly.RAST.CDS.1376_mRNA and bin13_SPAdes_re-assembly_contigs.fa_assembly.RAST.CDS.1979_mRNA and bin13_SPAdes_re-assembly_contigs.fa_assembly.RAST.CDS.1378
   MetaNetX MNXR137159

36. Vitamin ABC transport
   H2O [cytosol] + ATP [cytosol] + Vitamin B12 [extracellular space] -> ADP [cytosol] + Phosphate [cytosol] + H+ [cytosol] + Vitamin B12 [cytosol]
   Genes: bin13_SPAdes_re-assembly_contigs.fa_assembly.RAST.CDS.446 and bin13_SPAdes_re-assembly_contigs.fa_assembly.RAST.CDS.450 and bin13_SPAdes_re-assembly_contigs.fa_assembly.RAST.CDS.445 and bin13_SPAdes_re-assembly_contigs.fa_assembly.RAST.CDS.445_mRNA
   MetaNetX MNXR125940

37. Dipeptide transport via ABC system (gly-glu)
   H2O [cytosol] + ATP [cytosol] + gly-glu-L [extracellular space] -> ADP [cytosol] + Phosphate [cytosol] + H+ [cytosol] + gly-glu-L [cytosol]
   Genes: bin13_SPAdes_re-assembly_contigs.fa_assembly.RAST.CDS.1376 and bin13_SPAdes_re-assembly_contigs.fa_assembly.RAST.CDS.1378_mRNA and bin13_SPAdes_re-assembly_contigs.fa_assembly.RAST.CDS.1981 and bin13_SPAdes_re-assembly_contigs.fa_assembly.RAST.CDS.1492 and bin13_SPAdes_re-assembly_contigs.fa_assembly.RAST.CDS.1492_mRNA and bin13_SPAdes_re-assembly_contigs.fa_assembly.RAST.CDS.1981_mRNA and bin13_SPAdes_re-assembly_contigs.fa_assembly.RAST.CDS.1979 and bin13_SPAdes_re-assembly_contigs.fa_assembly.RAST.CDS.1376_mRNA and bin13_SPAdes_re-assembly_contigs.fa_assembly.RAST.CDS.1979_mRNA and bin13_SPAdes_re-assembly_contigs.fa_assembly.RAST.CDS.1378
   MetaNetX MNXR97468

38. oligopeptide-transporting ATPase, EC 3.6.3.23
   H2O [cytosol] + ATP [cytosol] + Ala-Gln [extracellular space] -> ADP [cytosol] + Phosphate [cytosol] + H+ [cytosol] + Ala-Gln [cytosol]
   Genes: bin13_SPAdes_re-assembly_contigs.fa_assembly.RAST.CDS.1376 and bin13_SPAdes_re-assembly_contigs.fa_assembly.RAST.CDS.1378_mRNA and bin13_SPAdes_re-assembly_contigs.fa_assembly.RAST.CDS.1981 and bin13_SPAdes_re-assembly_contigs.fa_assembly.RAST.CDS.1492 and bin13_SPAdes_re-assembly_contigs.fa_assembly.RAST.CDS.1492_mRNA and bin13_SPAdes_re-assembly_contigs.fa_assembly.RAST.CDS.1981_mRNA and bin13_SPAdes_re-assembly_contigs.fa_assembly.RAST.CDS.1979 and bin13_SPAdes_re-assembly_contigs.fa_assembly.RAST.CDS.1376_mRNA and bin13_SPAdes_re-assembly_contigs.fa_assembly.RAST.CDS.1979_mRNA and bin13_SPAdes_re-assembly_contigs.fa_assembly.RAST.CDS.1378
   MetaNetX MNXR97473

39. Dipeptide transport via ABC system (met-ala), EC 3.A.1.5.-
   H2O [cytosol] + ATP [cytosol] + met-L-ala-L [extracellular space] -> ADP [cytosol] + Phosphate [cytosol] + H+ [cytosol] + met-L-ala-L [cytosol]
   Genes: bin13_SPAdes_re-assembly_contigs.fa_assembly.RAST.CDS.1376 and bin13_SPAdes_re-assembly_contigs.fa_assembly.RAST.CDS.1378_mRNA and bin13_SPAdes_re-assembly_contigs.fa_assembly.RAST.CDS.1981 and bin13_SPAdes_re-assembly_contigs.fa_assembly.RAST.CDS.1492 and bin13_SPAdes_re-assembly_contigs.fa_assembly.RAST.CDS.1492_mRNA and bin13_SPAdes_re-assembly_contigs.fa_assembly.RAST.CDS.1981_mRNA and bin13_SPAdes_re-assembly_contigs.fa_assembly.RAST.CDS.1979 and bin13_SPAdes_re-assembly_contigs.fa_assembly.RAST.CDS.1376_mRNA and bin13_SPAdes_re-assembly_contigs.fa_assembly.RAST.CDS.1979_mRNA and bin13_SPAdes_re-assembly_contigs.fa_assembly.RAST.CDS.1378
   MetaNetX MNXR97470

40. Dipeptide transport via ABC system (gly-asn), EC 3.A.1.5.-
   H2O [cytosol] + ATP [cytosol] + gly-asn-L [extracellular space] -> ADP [cytosol] + Phosphate [cytosol] + H+ [cytosol] + gly-asn-L [cytosol]
   Genes: bin13_SPAdes_re-assembly_contigs.fa_assembly.RAST.CDS.1376 and bin13_SPAdes_re-assembly_contigs.fa_assembly.RAST.CDS.1378_mRNA and bin13_SPAdes_re-assembly_contigs.fa_assembly.RAST.CDS.1981 and bin13_SPAdes_re-assembly_contigs.fa_assembly.RAST.CDS.1492 and bin13_SPAdes_re-assembly_contigs.fa_assembly.RAST.CDS.1492_mRNA and bin13_SPAdes_re-assembly_contigs.fa_assembly.RAST.CDS.1981_mRNA and bin13_SPAdes_re-assembly_contigs.fa_assembly.RAST.CDS.1979 and bin13_SPAdes_re-assembly_contigs.fa_assembly.RAST.CDS.1376_mRNA and bin13_SPAdes_re-assembly_contigs.fa_assembly.RAST.CDS.1979_mRNA and bin13_SPAdes_re-assembly_contigs.fa_assembly.RAST.CDS.1378
   MetaNetX MNXR97479

41. oligopeptide-transporting ATPase, EC 3.6.3.23
   H2O [cytosol] + ATP [cytosol] + Ala-His [extracellular space] -> ADP [cytosol] + Phosphate [cytosol] + H+ [cytosol] + Ala-His [cytosol]
   Genes: bin13_SPAdes_re-assembly_contigs.fa_assembly.RAST.CDS.1376 and bin13_SPAdes_re-assembly_contigs.fa_assembly.RAST.CDS.1378_mRNA and bin13_SPAdes_re-assembly_contigs.fa_assembly.RAST.CDS.1981 and bin13_SPAdes_re-assembly_contigs.fa_assembly.RAST.CDS.1492 and bin13_SPAdes_re-assembly_contigs.fa_assembly.RAST.CDS.1492_mRNA and bin13_SPAdes_re-assembly_contigs.fa_assembly.RAST.CDS.1981_mRNA and bin13_SPAdes_re-assembly_contigs.fa_assembly.RAST.CDS.1979 and bin13_SPAdes_re-assembly_contigs.fa_assembly.RAST.CDS.1376_mRNA and bin13_SPAdes_re-assembly_contigs.fa_assembly.RAST.CDS.1979_mRNA and bin13_SPAdes_re-assembly_contigs.fa_assembly.RAST.CDS.1378
   MetaNetX MNXR142137

42. cobalt (Co+2) transport via diffusion (extracellular to periplasm)
   Co2+ [cytosol] <-> Co2+ [extracellular space]
   Genes: bin13_SPAdes_re-assembly_contigs.fa_assembly.RAST.CDS.760 and bin13_SPAdes_re-assembly_contigs.fa_assembly.RAST.CDS.760_mRNA
   Rhea 32780; MetaNetX MNXR96821

43. Tetrathionate transport in via proton symport
   H+ [extracellular space] + Tetrathionate [extracellular space] <-> H+ [cytosol] + Tetrathionate [cytosol]
   MetaNetX MNXR135015

44. ATP phosphohydrolase (ferric-ion-transporting), EC 3.6.3.30
   H2O [cytosol] + ATP [cytosol] + fe3 [extracellular space] -> ADP [cytosol] + Phosphate [cytosol] + H+ [cytosol] + fe3 [cytosol]
   Rhea 12333; MetaNetX MNXR99525

45. TrnRxn_cpd03662
   n-Butanol [cytosol] <-> n-Butanol [extracellular space]

46. D-lactate transport via proton symport (periplasm)
   H+ [extracellular space] + D-Lactate [extracellular space] <-> H+ [cytosol] + D-Lactate [cytosol]
   MetaNetX MNXR97838

47. h2s transport (periplasm)
   H2S [cytosol] <-> H2S [extracellular space]
   MetaNetX MNXR100494

48. 5-Methylthio-D-ribose transport in/out via proton symport
   H+ [cytosol] + 5-Methylthio-D-ribose [cytosol] -> H+ [extracellular space] + 5-Methylthio-D-ribose [extracellular space]
   MetaNetX MNXR137957

49. Glutathione transport via proton symport
   GSH [extracellular space] + H+ [extracellular space] -> GSH [cytosol] + H+ [cytosol]
   MetaNetX MNXR137062

50. citrate transport in via Zn complex
   Zn2+ [extracellular space] + H+ [extracellular space] + Citrate [extracellular space] -> Zn2+ [cytosol] + H+ [cytosol] + Citrate [cytosol]
   MetaNetX MNXR96745

51. L-tryptophan transport in via proton symport, EC 2.A.3.1.-
   L-Tryptophan [extracellular space] + H+ [extracellular space] -> L-Tryptophan [cytosol] + H+ [cytosol]
   MetaNetX MNXR104950

52. citrate transport in via Mn complex
   Mn2+ [extracellular space] + H+ [extracellular space] + Citrate [extracellular space] -> Mn2+ [cytosol] + H+ [cytosol] + Citrate [cytosol]
   MetaNetX MNXR96741

53. L-Homoserine transport in via proton symport
   H+ [extracellular space] + L-Homoserine [extracellular space] -> H+ [cytosol] + L-Homoserine [cytosol]
   MetaNetX MNXR134979

54. citrate-Ca2+:H+ symporter
   Ca2+ [extracellular space] + H+ [extracellular space] + Citrate [extracellular space] -> Ca2+ [cytosol] + H+ [cytosol] + Citrate [cytosol]
   MetaNetX MNXR96744

55. folate transport via proton simport
   H+ [extracellular space] + Folate [extracellular space] -> H+ [cytosol] + Folate [cytosol]
   MetaNetX MNXR99612

56. GMP transport via proton symport
   H+ [extracellular space] + GMP [extracellular space] -> H+ [cytosol] + GMP [cytosol]
   MetaNetX MNXR100385

Genes: bin13_SPAdes_re-assembly_contigs.fa_assembly.RAST.CDS.1808, bin13_SPAdes_re-assembly_contigs.fa_assembly.RAST.CDS.580, bin13_SPAdes_re-assembly_contigs.fa_assembly.RAST.CDS.1376, bin13_SPAdes_re-assembly_contigs.fa_assembly.RAST.CDS.1378_mRNA, bin13_SPAdes_re-assembly_contigs.fa_assembly.RAST.CDS.1981, bin13_SPAdes_re-assembly_contigs.fa_assembly.RAST.CDS.1492, bin13_SPAdes_re-assembly_contigs.fa_assembly.RAST.CDS.1492_mRNA, bin13_SPAdes_re-assembly_contigs.fa_assembly.RAST.CDS.1981_mRNA, bin13_SPAdes_re-assembly_contigs.fa_assembly.RAST.CDS.1979, bin13_SPAdes_re-assembly_contigs.fa_assembly.RAST.CDS.1376_mRNA, bin13_SPAdes_re-assembly_contigs.fa_assembly.RAST.CDS.1979_mRNA, bin13_SPAdes_re-assembly_contigs.fa_assembly.RAST.CDS.1378, bin13_SPAdes_re-assembly_contigs.fa_assembly.RAST.CDS.616, bin13_SPAdes_re-assembly_contigs.fa_assembly.RAST.CDS.616_mRNA, bin13_SPAdes_re-assembly_contigs.fa_assembly.RAST.CDS.614, bin13_SPAdes_re-assembly_contigs.fa_assembly.RAST.CDS.1886, bin13_SPAdes_re-assembly_contigs.fa_assembly.RAST.CDS.1886_mRNA, bin13_SPAdes_re-assembly_contigs.fa_assembly.RAST.CDS.1487, bin13_SPAdes_re-assembly_contigs.fa_assembly.RAST.CDS.541_mRNA, bin13_SPAdes_re-assembly_contigs.fa_assembly.RAST.CDS.542, bin13_SPAdes_re-assembly_contigs.fa_assembly.RAST.CDS.542_mRNA, bin13_SPAdes_re-assembly_contigs.fa_assembly.RAST.CDS.544, bin13_SPAdes_re-assembly_contigs.fa_assembly.RAST.CDS.543, bin13_SPAdes_re-assembly_contigs.fa_assembly.RAST.CDS.544_mRNA, bin13_SPAdes_re-assembly_contigs.fa_assembly.RAST.CDS.543_mRNA, bin13_SPAdes_re-assembly_contigs.fa_assembly.RAST.CDS.541, bin13_SPAdes_re-assembly_contigs.fa_assembly.RAST.CDS.1692, bin13_SPAdes_re-assembly_contigs.fa_assembly.RAST.CDS.1983, bin13_SPAdes_re-assembly_contigs.fa_assembly.RAST.CDS.864, bin13_SPAdes_re-assembly_contigs.fa_assembly.RAST.CDS.1982, bin13_SPAdes_re-assembly_contigs.fa_assembly.RAST.CDS.865, bin13_SPAdes_re-assembly_contigs.fa_assembly.RAST.CDS.1380, bin13_SPAdes_re-assembly_contigs.fa_assembly.RAST.CDS.1379, bin13_SPAdes_re-assembly_contigs.fa_assembly.RAST.CDS.1693, bin13_SPAdes_re-assembly_contigs.fa_assembly.RAST.CDS.776_mRNA, bin13_SPAdes_re-assembly_contigs.fa_assembly.RAST.CDS.776, bin13_SPAdes_re-assembly_contigs.fa_assembly.RAST.CDS.445, bin13_SPAdes_re-assembly_contigs.fa_assembly.RAST.CDS.445_mRNA, bin13_SPAdes_re-assembly_contigs.fa_assembly.RAST.CDS.224, bin13_SPAdes_re-assembly_contigs.fa_assembly.RAST.CDS.225_mRNA, bin13_SPAdes_re-assembly_contigs.fa_assembly.RAST.CDS.225, bin13_SPAdes_re-assembly_contigs.fa_assembly.RAST.CDS.224_mRNA, bin13_SPAdes_re-assembly_contigs.fa_assembly.RAST.CDS.364, bin13_SPAdes_re-assembly_contigs.fa_assembly.RAST.CDS.364_mRNA, bin13_SPAdes_re-assembly_contigs.fa_assembly.RAST.CDS.760, bin13_SPAdes_re-assembly_contigs.fa_assembly.RAST.CDS.760_mRNA, bin13_SPAdes_re-assembly_contigs.fa_assembly.RAST.CDS.2143_mRNA, bin13_SPAdes_re-assembly_contigs.fa_assembly.RAST.CDS.2143, bin13_SPAdes_re-assembly_contigs.fa_assembly.RAST.CDS.446, bin13_SPAdes_re-assembly_contigs.fa_assembly.RAST.CDS.450